Fatty acid biosynthesis in Lactobacillus sp. HMSC072E07
Subsystem of Lactobacillus sp. HMSC072E07 (Tjmoutinho/Lactobacillus), a genome-scale metabolic model of Lactobacillus sp. HMSC072E07. It holds 12 reactions and 5 genes.
The model file names no subsystems; reactions are grouped by the subsystem or pathway that their identifiers have in BiGG, VMH, KEGG or MetaCyc, so a group may be only a fragment of its pathway.

1. [Acyl-carrier-protein] acetyltransferase (rxn05458_c)
   CoA + H+ + hexadecanoyl-acp <-> Palmitoyl-CoA + ACP  (cytosol)
   Genes: 1715100_._3_._peg_._1395

2. Malonyl-CoA:[acyl-carrier-protein] S-malonyltransferase (rxn05465_c), EC 2.3.1.39, 2.3.1.85, 2.3.1.86
   H+ + Malonyl-CoA + ACP <-> CoA + Malonyl-acyl-carrierprotein-  (cytosol)
   Genes: 1715100_._3_._peg_._1395

3. butyryl-[acyl-carrier protein]:malonyl-[acyl-carrier-protein] C-acyltransferase (decarboxylating) (rxn05346_c), EC 2.3.1.179, 2.3.1.180, 2.3.1.41
   Butyryl-ACP + Malonyl-acyl-carrierprotein- -> CO2 + 3-Oxohexanoyl-[acp] + ACP  (cytosol)
   Genes: 1715100_._3_._peg_._1393 and 1715100_._3_._peg_._1398

4. acetyl-CoA:[acyl-carrier-protein] S-acetyltransferase (rxn05349_c), EC 2.3.1.179, 2.3.1.180, 2.3.1.38
   Acetyl-CoA + ACP <-> CoA + Acetyl-ACP  (cytosol)
   Genes: 1715100_._3_._peg_._1393 and 1715100_._3_._peg_._1398

5. Acyl-[acyl-carrier-protein]:malonyl-[acyl-carrier-protein] C-acyltransferase (decarboxylating) (rxn05347_c), EC 2.3.1.179, 2.3.1.180, 2.3.1.41
   Malonyl-acyl-carrierprotein- + Acetyl-ACP -> CO2 + Acetoacetyl-ACP + ACP  (cytosol)
   Genes: 1715100_._3_._peg_._1393 and 1715100_._3_._peg_._1398

6. hexanoyl-[acyl-carrier protein]:malonyl-[acyl-carrier-protein] C-acyltransferase (decarboxylating) (rxn05350_c), EC 2.3.1.179, 2.3.1.180, 2.3.1.41
   H+ + Hexanoyl-ACP + Malonyl-acyl-carrierprotein- -> CO2 + 3-oxooctanoyl-acp + ACP  (cytosol)
   Genes: 1715100_._3_._peg_._1393 and 1715100_._3_._peg_._1398

7. Decanoyl-[acyl-carrier protein]:malonyl-[acyl-carrier-protein] C-acyltransferase (decarboxylating) (rxn05348_c), EC 2.3.1.179, 2.3.1.180, 2.3.1.41
   Decanoyl-ACP + Malonyl-acyl-carrierprotein- -> CO2 + 3-oxododecanoyl-acp + ACP  (cytosol)
   Genes: 1715100_._3_._peg_._1393 and 1715100_._3_._peg_._1398

8. dodecanoyl-[acyl-carrier-protein]:malonyl-[acyl-carrier-protein] C-acyltransferase (decarboxylating) (rxn05345_c), EC 2.3.1.179, 2.3.1.180, 2.3.1.41
   Dodecanoyl-ACP + Malonyl-acyl-carrierprotein- -> CO2 + 3-oxotetradecanoyl-acp + ACP  (cytosol)
   Genes: 1715100_._3_._peg_._1393 and 1715100_._3_._peg_._1398

9. Tetradecanoyl-[acyl-carrier protein]:malonyl-[acyl-carrier-protein] C-acyltransferase (decarboxylating) (rxn05344_c), EC 2.3.1.179, 2.3.1.180, 2.3.1.41
   Myristoyl-ACP + Malonyl-acyl-carrierprotein- -> CO2 + 3-oxohexadecanoyl-acp + ACP  (cytosol)
   Genes: 1715100_._3_._peg_._1393 and 1715100_._3_._peg_._1398

10. Octanoyl-[acyl-carrier protein]:malonyl-[acyl-carrier-protein] C-acyltransferase (decarboxylating) (rxn05343_c), EC 2.3.1.179, 2.3.1.180, 2.3.1.41
   Octanoyl-ACP + Malonyl-acyl-carrierprotein- -> CO2 + 3-oxodecanoyl-acp + ACP  (cytosol)
   Genes: 1715100_._3_._peg_._1393 and 1715100_._3_._peg_._1398

11. Palmitate:CoA ligase (AMP-forming) (rxn00947_c), EC 6.2.1.3
   ATP + CoA + Palmitate -> PPi + AMP + H+ + Palmitoyl-CoA  (cytosol)
   Genes: 1715100_._3_._peg_._225

12. Acetyl-CoA:carbon-dioxide ligase (ADP-forming) (rxn00533_c), EC 6.4.1.2
   ATP + Acetyl-CoA + H2CO3 <-> ADP + Phosphate + H+ + Malonyl-CoA  (cytosol)
   Genes: 1715100_._3_._peg_._633

Genes: 1715100_._3_._peg_._1393, 1715100_._3_._peg_._1398, 1715100_._3_._peg_._1395, 1715100_._3_._peg_._225, 1715100_._3_._peg_._633